A KEGG organism pathway
Organism: Methylacidiphilum kamchatkense (Prokaryotes > Bacteria > Verrucomicrobiota > Methylacidiphilum) (part 1 of 5)
The steps and any description are KEGG's general ones. This genome's genes are matched to them by orthology.

Reaction sequence 1:
1. Acetyl-[acyl-carrier protein] + Malonyl-[acyl-carrier protein] <=> Acetoacetyl-[acp]. Acetyl-[acyl-carrier protein] + Malonyl-[acyl-carrier protein] <=> Acetoacetyl-[acp] + CO2 + Acyl-carrier protein (R04355, EC 2.3.1.179). Catalysed by 3-oxoacyl-[acyl-carrier-protein] synthase II: kam1_587.
2. Acetoacetyl-[acp] <=> (3R)-3-Hydroxybutanoyl-[acyl-carrier protein]. (3R)-3-Hydroxybutanoyl-[acyl-carrier protein] + NADP+ <=> Acetoacetyl-[acp] + NADPH + H+ (R04533, EC 1.1.1.100). Catalysed by 3-oxoacyl-[acyl-carrier protein] reductase: kam1_1532, kam1_589.
3. (3R)-3-Hydroxybutanoyl-[acyl-carrier protein] <=> But-2-enoyl-[acyl-carrier protein]. (3R)-3-Hydroxybutanoyl-[acyl-carrier protein] <=> But-2-enoyl-[acyl-carrier protein] + H2O (R04428, EC 4.2.1.59). Catalysed by 3-hydroxyacyl-[acyl-carrier-protein] dehydratase: kam1_191.
4. But-2-enoyl-[acyl-carrier protein] <=> Butyryl-[acp]. Butyryl-[acp] + NAD+ <=> But-2-enoyl-[acyl-carrier protein] + NADH + H+ (R04429, EC 1.3.1.9). Catalysed by enoyl-[acyl-carrier protein] reductase I: kam1_717. Alternatively: Butyryl-[acp] + NADP+ <=> But-2-enoyl-[acyl-carrier protein] + NADPH + H+ (R04430, EC 1.3.1.10). Catalysed by enoyl-[acyl-carrier protein] reductase I: kam1_717.
5. Butyryl-[acp] + Malonyl-[acyl-carrier protein] <=> 3-Oxohexanoyl-[acp]. Butyryl-[acp] + Malonyl-[acyl-carrier protein] <=> 3-Oxohexanoyl-[acp] + CO2 + Acyl-carrier protein (R04952, EC 2.3.1.179). Catalysed by 3-oxoacyl-[acyl-carrier-protein] synthase II: kam1_587.
6. 3-Oxohexanoyl-[acp] <=> (3R)-3-Hydroxyhexanoyl-[acyl-carrier protein]. (3R)-3-Hydroxyhexanoyl-[acyl-carrier protein] + NADP+ <=> 3-Oxohexanoyl-[acp] + NADPH + H+ (R04953, EC 1.1.1.100). Catalysed by 3-oxoacyl-[acyl-carrier protein] reductase: kam1_1532, kam1_589.
7. (3R)-3-Hydroxyhexanoyl-[acyl-carrier protein] <=> trans-Hex-2-enoyl-[acp]. (3R)-3-Hydroxyhexanoyl-[acyl-carrier protein] <=> trans-Hex-2-enoyl-[acp] + H2O (R04954, EC 4.2.1.59). Catalysed by 3-hydroxyacyl-[acyl-carrier-protein] dehydratase: kam1_191.
8. trans-Hex-2-enoyl-[acp] <=> Hexanoyl-[acp]. Hexanoyl-[acp] + NAD+ <=> trans-Hex-2-enoyl-[acp] + NADH + H+ (R04955, EC 1.3.1.9). Catalysed by enoyl-[acyl-carrier protein] reductase I: kam1_717. Alternatively: Hexanoyl-[acp] + NADP+ <=> trans-Hex-2-enoyl-[acp] + NADPH + H+ (R04956, EC 1.3.1.10). Catalysed by enoyl-[acyl-carrier protein] reductase I: kam1_717.
9. Hexanoyl-[acp] + Malonyl-[acyl-carrier protein] <=> 3-Oxooctanoyl-[acp]. Hexanoyl-[acp] + Malonyl-[acyl-carrier protein] <=> 3-Oxooctanoyl-[acp] + CO2 + Acyl-carrier protein (R04957, EC 2.3.1.179). Catalysed by 3-oxoacyl-[acyl-carrier-protein] synthase II: kam1_587.
10. 3-Oxooctanoyl-[acp] <=> (3R)-3-Hydroxyoctanoyl-[acyl-carrier protein]. (3R)-3-Hydroxyoctanoyl-[acyl-carrier protein] + NADP+ <=> 3-Oxooctanoyl-[acp] + NADPH + H+ (R04536, EC 1.1.1.100). Catalysed by 3-oxoacyl-[acyl-carrier protein] reductase: kam1_1532, kam1_589.
11. (3R)-3-Hydroxyoctanoyl-[acyl-carrier protein] <=> trans-Oct-2-enoyl-[acp]. (3R)-3-Hydroxyoctanoyl-[acyl-carrier protein] <=> trans-Oct-2-enoyl-[acp] + H2O (R04537, EC 4.2.1.59). Catalysed by 3-hydroxyacyl-[acyl-carrier-protein] dehydratase: kam1_191.
12. trans-Oct-2-enoyl-[acp] <=> Octanoyl-[acp]. Octanoyl-[acp] + NAD+ <=> trans-Oct-2-enoyl-[acp] + NADH + H+ (R04958, EC 1.3.1.9). Catalysed by enoyl-[acyl-carrier protein] reductase I: kam1_717. Alternatively: Octanoyl-[acp] + NADP+ <=> trans-Oct-2-enoyl-[acp] + NADPH + H+ (R04959, EC 1.3.1.10). Catalysed by enoyl-[acyl-carrier protein] reductase I: kam1_717.
13. Octanoyl-[acp] + Malonyl-[acyl-carrier protein] <=> 3-Oxodecanoyl-[acp]. Octanoyl-[acp] + Malonyl-[acyl-carrier protein] <=> 3-Oxodecanoyl-[acp] + CO2 + Acyl-carrier protein (R04960, EC 2.3.1.179). Catalysed by 3-oxoacyl-[acyl-carrier-protein] synthase II: kam1_587.
14. 3-Oxodecanoyl-[acp] <=> (3R)-3-Hydroxydecanoyl-[acyl-carrier protein]. (3R)-3-Hydroxydecanoyl-[acyl-carrier protein] + NADP+ <=> 3-Oxodecanoyl-[acp] + NADPH (R04534, EC 1.1.1.100). Catalysed by 3-oxoacyl-[acyl-carrier protein] reductase: kam1_1532, kam1_589.
15. (3R)-3-Hydroxydecanoyl-[acyl-carrier protein] <=> trans-Dec-2-enoyl-[acp]. (3R)-3-Hydroxydecanoyl-[acyl-carrier protein] <=> trans-Dec-2-enoyl-[acp] + H2O (R04535, EC 4.2.1.59). Catalysed by 3-hydroxyacyl-[acyl-carrier-protein] dehydratase: kam1_191.
16. trans-Dec-2-enoyl-[acp] <=> Decanoyl-[acp]. Decanoyl-[acp] + NAD+ <=> trans-Dec-2-enoyl-[acp] + NADH + H+ (R04961, EC 1.3.1.9). Catalysed by enoyl-[acyl-carrier protein] reductase I: kam1_717. Alternatively: Decanoyl-[acp] + NADP+ <=> trans-Dec-2-enoyl-[acp] + NADPH + H+ (R04962, EC 1.3.1.10). Catalysed by enoyl-[acyl-carrier protein] reductase I: kam1_717.
17. Decanoyl-[acp] + Malonyl-[acyl-carrier protein] <=> 3-Oxododecanoyl-[acp]. Decanoyl-[acp] + Malonyl-[acyl-carrier protein] <=> 3-Oxododecanoyl-[acp] + CO2 + Acyl-carrier protein (R04963, EC 2.3.1.179). Catalysed by 3-oxoacyl-[acyl-carrier-protein] synthase II: kam1_587.
18. 3-Oxododecanoyl-[acp] <=> (3R)-3-Hydroxydodecanoyl-[acyl-carrier protein]. (3R)-3-Hydroxydodecanoyl-[acyl-carrier protein] + NADP+ <=> 3-Oxododecanoyl-[acp] + NADPH + H+ (R04964, EC 1.1.1.100). Catalysed by 3-oxoacyl-[acyl-carrier protein] reductase: kam1_1532, kam1_589.
19. (3R)-3-Hydroxydodecanoyl-[acyl-carrier protein] <=> trans-Dodec-2-enoyl-[acp]. (3R)-3-Hydroxydodecanoyl-[acyl-carrier protein] <=> trans-Dodec-2-enoyl-[acp] + H2O (R04965, EC 4.2.1.59). Catalysed by 3-hydroxyacyl-[acyl-carrier-protein] dehydratase: kam1_191.
20. trans-Dodec-2-enoyl-[acp] <=> Dodecanoyl-[acyl-carrier protein]. Dodecanoyl-[acyl-carrier protein] + NAD+ <=> trans-Dodec-2-enoyl-[acp] + NADH + H+ (R04724, EC 1.3.1.9). Catalysed by enoyl-[acyl-carrier protein] reductase I: kam1_717. Alternatively: Dodecanoyl-[acyl-carrier protein] + NADP+ <=> trans-Dodec-2-enoyl-[acp] + NADPH + H+ (R04725, EC 1.3.1.10). Catalysed by enoyl-[acyl-carrier protein] reductase I: kam1_717.
21. Dodecanoyl-[acyl-carrier protein] + Malonyl-[acyl-carrier protein] <=> 3-Oxotetradecanoyl-[acp]. Dodecanoyl-[acyl-carrier protein] + Malonyl-[acyl-carrier protein] <=> 3-Oxotetradecanoyl-[acp] + CO2 + Acyl-carrier protein (R04726, EC 2.3.1.179). Catalysed by 3-oxoacyl-[acyl-carrier-protein] synthase II: kam1_587.
22. 3-Oxotetradecanoyl-[acp] <=> (3R)-3-Hydroxytetradecanoyl-[acyl-carrier protein]. (3R)-3-Hydroxytetradecanoyl-[acyl-carrier protein] + NADP+ <=> 3-Oxotetradecanoyl-[acp] + NADPH + H+ (R04566, EC 1.1.1.100). Catalysed by 3-oxoacyl-[acyl-carrier protein] reductase: kam1_1532, kam1_589.
23. (3R)-3-Hydroxytetradecanoyl-[acyl-carrier protein] <=> trans-Tetradec-2-enoyl-[acp]. (3R)-3-Hydroxytetradecanoyl-[acyl-carrier protein] <=> trans-Tetradec-2-enoyl-[acp] + H2O (R04568, EC 4.2.1.59). Catalysed by 3-hydroxyacyl-[acyl-carrier-protein] dehydratase: kam1_191.
24. trans-Tetradec-2-enoyl-[acp] <=> Tetradecanoyl-[acp]. Tetradecanoyl-[acp] + NAD+ <=> trans-Tetradec-2-enoyl-[acp] + NADH + H+ (R04966, EC 1.3.1.9). Catalysed by enoyl-[acyl-carrier protein] reductase I: kam1_717. Alternatively: Tetradecanoyl-[acp] + NADP+ <=> trans-Tetradec-2-enoyl-[acp] + NADPH + H+ (R04967, EC 1.3.1.10). Catalysed by enoyl-[acyl-carrier protein] reductase I: kam1_717.
25. Tetradecanoyl-[acp] + Malonyl-[acyl-carrier protein] <=> 3-Oxohexadecanoyl-[acp]. Tetradecanoyl-[acp] + Malonyl-[acyl-carrier protein] <=> 3-Oxohexadecanoyl-[acp] + CO2 + Acyl-carrier protein (R04968, EC 2.3.1.179). Catalysed by 3-oxoacyl-[acyl-carrier-protein] synthase II: kam1_587.
26. 3-Oxohexadecanoyl-[acp] <=> (3R)-3-Hydroxypalmitoyl-[acyl-carrier protein]. (3R)-3-Hydroxypalmitoyl-[acyl-carrier protein] + NADP+ <=> 3-Oxohexadecanoyl-[acp] + NADPH + H+ (R04543, EC 1.1.1.100). Catalysed by 3-oxoacyl-[acyl-carrier protein] reductase: kam1_1532, kam1_589.
27. (3R)-3-Hydroxypalmitoyl-[acyl-carrier protein] <=> trans-Hexadec-2-enoyl-[acp]. (3R)-3-Hydroxypalmitoyl-[acyl-carrier protein] <=> trans-Hexadec-2-enoyl-[acp] + H2O (R04544, EC 4.2.1.59). Catalysed by 3-hydroxyacyl-[acyl-carrier-protein] dehydratase: kam1_191.
28. trans-Hexadec-2-enoyl-[acp] <=> Hexadecanoyl-[acp]. Hexadecanoyl-[acp] + NAD+ <=> trans-Hexadec-2-enoyl-[acp] + NADH + H+ (R04969, EC 1.3.1.9). Catalysed by enoyl-[acyl-carrier protein] reductase I: kam1_717. Alternatively: Hexadecanoyl-[acp] + NADP+ <=> trans-Hexadec-2-enoyl-[acp] + NADPH + H+ (R04970, EC 1.3.1.10). Catalysed by enoyl-[acyl-carrier protein] reductase I: kam1_717.

Reaction sequence 2:
1. CO2 + D-Ribulose 1,5-bisphosphate <=> 3-Phospho-D-glycerate. D-Ribulose 1,5-bisphosphate + CO2 + H2O <=> 2 3-Phospho-D-glycerate (R00024, EC 4.1.1.39). Catalysed by ribulose-bisphosphate carboxylase large chain: cbbL (kam1_1255); ribulose-bisphosphate carboxylase small chain: cbbS (kam1_1254).
2. 3-Phospho-D-glycerate <=> 3-Phospho-D-glyceroyl phosphate. ATP + 3-Phospho-D-glycerate <=> ADP + 3-Phospho-D-glyceroyl phosphate (R01512, EC 2.7.2.3). Catalysed by phosphoglycerate kinase: kam1_1049.
3. 3-Phospho-D-glyceroyl phosphate <=> D-Glyceraldehyde 3-phosphate. D-Glyceraldehyde 3-phosphate + Orthophosphate + NAD+ <=> 3-Phospho-D-glyceroyl phosphate + NADH + H+ (R01061, EC 1.2.1.12). Catalysed by glyceraldehyde 3-phosphate dehydrogenase (phosphorylating): kam1_1050.
4. D-Glyceraldehyde 3-phosphate <=> Glycerone phosphate (R01015, EC 5.3.1.1). Catalysed by triosephosphate isomerase (TIM): kam1_1048.
5. D-Glyceraldehyde 3-phosphate + Glycerone phosphate <=> D-Fructose 1,6-bisphosphate. D-Fructose 1,6-bisphosphate <=> Glycerone phosphate + D-Glyceraldehyde 3-phosphate (R01068, EC 4.1.2.13). Catalysed by fructose-bisphosphate aldolase, class II: fbaA2 (kam1_1872); fructose-bisphosphate aldolase / 6-deoxy-5-ketofructose 1-phosphate synthase: kam1_189.
6. D-Fructose 1,6-bisphosphate <=> D-Fructose 6-phosphate. D-Fructose 1,6-bisphosphate + H2O <=> D-Fructose 6-phosphate + Orthophosphate (R00762, EC 3.1.3.11). Catalysed by fructose-1,6-bisphosphatase I / sedoheptulose-1,7-bisphosphatase: kam1_1720; fructose-1,6-bisphosphatase II: glpX (kam1_1377).
7. D-Fructose 6-phosphate + D-Glyceraldehyde 3-phosphate <=> D-Erythrose 4-phosphate + D-Xylulose 5-phosphate (R01067, EC 2.2.1.1). Catalysed by transketolase: kam1_1251.
8. D-Erythrose 4-phosphate + Glycerone phosphate <=> Sedoheptulose 1,7-bisphosphate. Sedoheptulose 1,7-bisphosphate <=> Glycerone phosphate + D-Erythrose 4-phosphate (R01829, EC 4.1.2.13). Catalysed by fructose-bisphosphate aldolase, class II: fbaA2.
9. From the product of step 7: D-Erythrose 4-phosphate + D-Fructose 6-phosphate <=> Sedoheptulose 7-phosphate + D-Glyceraldehyde 3-phosphate. Sedoheptulose 7-phosphate + D-Glyceraldehyde 3-phosphate <=> D-Erythrose 4-phosphate + D-Fructose 6-phosphate (R08575, EC 2.2.1.2). Catalysed by transaldolase: kam1_1124, kam1_1256.
10. From the product of step 8: Sedoheptulose 1,7-bisphosphate <=> Sedoheptulose 7-phosphate. Sedoheptulose 1,7-bisphosphate + H2O <=> Sedoheptulose 7-phosphate + Orthophosphate (R01845, EC 3.1.3.11, 3.1.3.37). Catalysed by fructose-1,6-bisphosphatase I / sedoheptulose-1,7-bisphosphatase: kam1_1720.
11. Sedoheptulose 7-phosphate + D-Glyceraldehyde 3-phosphate <=> D-Ribose 5-phosphate + D-Xylulose 5-phosphate (R01641, EC 2.2.1.1). Catalysed by transketolase: kam1_1251.
12. D-Ribose 5-phosphate <=> D-Ribulose 5-phosphate (R01056, EC 5.3.1.6). Catalysed by ribose 5-phosphate isomerase B: rpiB (kam1_1947).
13. From the product of step 11: D-Xylulose 5-phosphate <=> D-Ribulose 5-phosphate. D-Ribulose 5-phosphate <=> D-Xylulose 5-phosphate (R01529, EC 5.1.3.1). Catalysed by ribulose-phosphate 3-epimerase: kam1_496, kam1_673.
14. D-Ribulose 5-phosphate <=> D-Ribulose 1,5-bisphosphate. ATP + D-Ribulose 5-phosphate <=> ADP + D-Ribulose 1,5-bisphosphate (R01523, EC 2.7.1.19). Catalysed by phosphoribulokinase: udk (kam1_1252); phosphoribulokinase: prkB (kam1_1719).

Reaction sequence 3:
1. beta-D-Glucose 6-phosphate <=> D-Glucono-1,5-lactone 6-phosphate. beta-D-Glucose 6-phosphate + NADP+ <=> D-Glucono-1,5-lactone 6-phosphate + NADPH + H+ (R02736, EC 1.1.1.363, 1.1.1.49). Catalysed by glucose-6-phosphate 1-dehydrogenase: kam1_1505, kam1_1886. Alternatively: beta-D-Glucose 6-phosphate + NAD+ <=> D-Glucono-1,5-lactone 6-phosphate + NADH + H+ (R10907, EC 1.1.1.363). Catalysed by glucose-6-phosphate 1-dehydrogenase: kam1_1505, kam1_1886.
2. D-Glucono-1,5-lactone 6-phosphate <=> 6-Phospho-D-gluconate. D-Glucono-1,5-lactone 6-phosphate + H2O <=> 6-Phospho-D-gluconate (R02035, EC 3.1.1.31). Catalysed by 6-phosphogluconolactonase: kam1_1504.
3. 6-Phospho-D-gluconate <=> D-Ribulose 5-phosphate. 6-Phospho-D-gluconate + NADP+ <=> D-Ribulose 5-phosphate + CO2 + NADPH + H+ (R01528, EC 1.1.1.44). Catalysed by 6-phosphogluconate dehydrogenase: kam1_1946. Alternatively: 6-Phospho-D-gluconate + NAD+ <=> D-Ribulose 5-phosphate + CO2 + NADH + H+ (R10221, EC 1.1.1.343). Catalysed by 6-phosphogluconate dehydrogenase: kam1_1946.
4. D-Ribulose 5-phosphate <=> D-Xylulose 5-phosphate. Reaction R01529 (kam1_496, kam1_673), as in step 13 of reaction sequence 2.
5. From the product of step 3: D-Ribulose 5-phosphate <=> D-Ribose 5-phosphate. Reaction R01056 (rpiB), as in step 12 of reaction sequence 2.
6. D-Ribose 5-phosphate + D-Xylulose 5-phosphate <=> Sedoheptulose 7-phosphate + D-Glyceraldehyde 3-phosphate. Reaction R01641 (kam1_1251), as in step 11 of reaction sequence 2.
7. Sedoheptulose 7-phosphate + D-Glyceraldehyde 3-phosphate <=> D-Erythrose 4-phosphate + D-Fructose 6-phosphate. Reaction R08575 (kam1_1124, kam1_1256), as in step 9 of reaction sequence 2.
8. D-Erythrose 4-phosphate + D-Xylulose 5-phosphate <=> D-Fructose 6-phosphate + D-Glyceraldehyde 3-phosphate. Reaction R01067 (kam1_1251), as in step 7 of reaction sequence 2.
9. D-Fructose 6-phosphate <=> alpha-D-Glucose 6-phosphate. alpha-D-Glucose 6-phosphate <=> D-Fructose 6-phosphate (R13199, EC 5.3.1.9). Catalysed by glucose-6-phosphate isomerase: kam1_1033.
10. alpha-D-Glucose 6-phosphate <=> beta-D-Glucose 6-phosphate (R02739, EC 5.3.1.9). Catalysed by glucose-6-phosphate isomerase: kam1_1033.

Reaction sequence 4:
1. Acetyl-CoA + Oxaloacetate <=> Citrate. Citrate + CoA <=> Acetyl-CoA + H2O + Oxaloacetate (R00351, EC 2.3.3.5). Catalysed by 2-methylcitrate synthase: kam1_1841.
2. Citrate <=> Isocitrate. Citrate <=> cis-Aconitate + H2O (R01325, EC 4.2.1.3). Catalysed by aconitate hydratase: kam1_1044. Then: Isocitrate <=> cis-Aconitate + H2O (R01900, EC 4.2.1.3). Catalysed by aconitate hydratase: kam1_1044. Alternatively: Citrate <=> Isocitrate (R01324, EC 4.2.1.3). Catalysed by aconitate hydratase: kam1_1044.
3. Isocitrate <=> 2-Oxoglutarate. Isocitrate + NADP+ <=> Oxalosuccinate + NADPH + H+ (R01899, EC 1.1.1.42). Catalysed by isocitrate dehydrogenase: kam1_968. Then: Oxalosuccinate <=> 2-Oxoglutarate + CO2 (R00268, EC 1.1.1.42). Catalysed by isocitrate dehydrogenase: kam1_968. Alternatively: Isocitrate + NADP+ <=> 2-Oxoglutarate + CO2 + NADPH + H+ (R00267, EC 1.1.1.42). Catalysed by isocitrate dehydrogenase: kam1_968.
4. 2-Oxoglutarate + Enzyme N6-(lipoyl)lysine => [Dihydrolipoyllysine-residue succinyltransferase] S-succinyldihydrolipoyllysine. 2-Oxoglutarate + Thiamin diphosphate <=> 3-Carboxy-1-hydroxypropyl-ThPP + CO2 (R00621, EC 1.2.4.2). Catalysed by 2-oxoglutarate dehydrogenase E1 component: kam1_68. Then: 3-Carboxy-1-hydroxypropyl-ThPP + Enzyme N6-(lipoyl)lysine <=> [Dihydrolipoyllysine-residue succinyltransferase] S-succinyldihydrolipoyllysine + Thiamin diphosphate (R03316, EC 1.2.4.2). Catalysed by 2-oxoglutarate dehydrogenase E1 component: kam1_68. Alternatively: 2-Oxoglutarate + Enzyme N6-(lipoyl)lysine <=> [Dihydrolipoyllysine-residue succinyltransferase] S-succinyldihydrolipoyllysine + CO2 (R01700, EC 1.2.4.2). Catalysed by 2-oxoglutarate dehydrogenase E1 component: kam1_68.
5. [Dihydrolipoyllysine-residue succinyltransferase] S-succinyldihydrolipoyllysine => Succinyl-CoA + Enzyme N6-(dihydrolipoyl)lysine. Succinyl-CoA + Enzyme N6-(dihydrolipoyl)lysine <=> CoA + [Dihydrolipoyllysine-residue succinyltransferase] S-succinyldihydrolipoyllysine (R02570, EC 2.3.1.61). Catalysed by 2-oxoglutarate dehydrogenase E2 component (dihydrolipoamide succinyltransferase): kam1_69.
6. Enzyme N6-(dihydrolipoyl)lysine <=> Enzyme N6-(lipoyl)lysine. Enzyme N6-(dihydrolipoyl)lysine + NAD+ <=> Enzyme N6-(lipoyl)lysine + NADH + H+ (R07618, EC 1.8.1.4). Catalysed by dihydrolipoyl dehydrogenase: kam1_1020, kam1_1193, kam1_70.
7. Succinyl-CoA <=> Succinate. ATP + Succinate + CoA <=> ADP + Orthophosphate + Succinyl-CoA (R00405, EC 6.2.1.5). Catalysed by succinyl-CoA synthetase alpha subunit: kam1_1063; succinyl-CoA synthetase beta subunit: kam1_1062.
8. Succinate <=> Fumarate. Quinone + Succinate <=> Hydroquinone + Fumarate (R02164, EC 1.3.5.1). Catalysed by succinate dehydrogenase flavoprotein subunit: kam1_1794; succinate dehydrogenase iron-sulfur subunit: kam1_1793; succinate dehydrogenase cytochrome b subunit: kam1_1796.
9. Fumarate <=> (S)-Malate. (S)-Malate <=> Fumarate + H2O (R01082, EC 4.2.1.2). Catalysed by fumarate hydratase, class II: kam1_861.
10. (S)-Malate <=> Oxaloacetate. (S)-Malate + NAD+ <=> Oxaloacetate + NADH + H+ (R00342, EC 1.1.1.37). Catalysed by malate dehydrogenase: kam1_1390.

Reaction sequence 5:
1. Pyruvate <=> (S)-2-Acetolactate. (S)-2-Acetolactate + CO2 <=> 2 Pyruvate (R00226, EC 2.2.1.6). Catalysed by acetolactate synthase I/II/III large subunit: kam1_114; acetolactate synthase I/III small subunit: ilvH (kam1_1770).
2. (S)-2-Acetolactate <=> 3-Hydroxy-3-methyl-2-oxobutanoic acid (R05071, EC 1.1.1.86). Catalysed by ketol-acid reductoisomerase: kam1_1769.
3. 3-Hydroxy-3-methyl-2-oxobutanoic acid => (R)-2,3-Dihydroxy-3-methylbutanoate. (R)-2,3-Dihydroxy-3-methylbutanoate + NADP+ <=> 3-Hydroxy-3-methyl-2-oxobutanoic acid + NADPH + H+ (R04440, EC 1.1.1.86). Catalysed by ketol-acid reductoisomerase: kam1_1769.
Alternative to steps 2-3: (S)-2-Acetolactate => (R)-2,3-Dihydroxy-3-methylbutanoate. (R)-2,3-Dihydroxy-3-methylbutanoate + NADP+ <=> (S)-2-Acetolactate + NADPH + H+ (R04439, EC 1.1.1.86). Catalysed by ketol-acid reductoisomerase: kam1_1769.
4. (R)-2,3-Dihydroxy-3-methylbutanoate <=> 3-Methyl-2-oxobutanoic acid. (R)-2,3-Dihydroxy-3-methylbutanoate <=> 3-Methyl-2-oxobutanoic acid + H2O (R04441, EC 4.2.1.9). Catalysed by dihydroxy-acid dehydratase: kam1_2054.
5. 3-Methyl-2-oxobutanoic acid <=> L-Valine. L-Valine + 2-Oxoglutarate <=> 3-Methyl-2-oxobutanoic acid + L-Glutamate (R01214, EC 2.6.1.42). Catalysed by branched-chain amino acid aminotransferase: kam1_1944.
6. New starting compound: 2-Oxobutanoate <=> (S)-2-Aceto-2-hydroxybutanoate. Pyruvate + 2-Oxobutanoate <=> (S)-2-Aceto-2-hydroxybutanoate + CO2 (R08648, EC 2.2.1.6). Catalysed by acetolactate synthase I/II/III large subunit: kam1_114; acetolactate synthase I/III small subunit: ilvH.
7. (S)-2-Aceto-2-hydroxybutanoate <=> (R)-3-Hydroxy-3-methyl-2-oxopentanoate (R05069, EC 1.1.1.86). Catalysed by ketol-acid reductoisomerase: kam1_1769.
8. (R)-3-Hydroxy-3-methyl-2-oxopentanoate => (R)-2,3-Dihydroxy-3-methylpentanoate. (R)-2,3-Dihydroxy-3-methylpentanoate + NADP+ <=> (R)-3-Hydroxy-3-methyl-2-oxopentanoate + NADPH + H+ (R05068, EC 1.1.1.86). Catalysed by ketol-acid reductoisomerase: kam1_1769.
9. (R)-2,3-Dihydroxy-3-methylpentanoate <=> (S)-3-Methyl-2-oxopentanoic acid. (R)-2,3-Dihydroxy-3-methylpentanoate <=> (S)-3-Methyl-2-oxopentanoic acid + H2O (R05070, EC 4.2.1.9). Catalysed by dihydroxy-acid dehydratase: kam1_2054.
10. (S)-3-Methyl-2-oxopentanoic acid <=> L-Isoleucine. L-Isoleucine + 2-Oxoglutarate <=> (S)-3-Methyl-2-oxopentanoic acid + L-Glutamate (R02199, EC 2.6.1.42). Catalysed by branched-chain amino acid aminotransferase: kam1_1944.

Reaction sequence 6:
1. 5-Phospho-alpha-D-ribose 1-diphosphate + L-Glutamine <=> 5-Phosphoribosylamine. 5-Phosphoribosylamine + Diphosphate + L-Glutamate <=> L-Glutamine + 5-Phospho-alpha-D-ribose 1-diphosphate + H2O (R01072, EC 2.4.2.14). Catalysed by amidophosphoribosyltransferase: kam1_1209.
2. 5-Phosphoribosylamine <=> 5'-Phosphoribosylglycinamide. ATP + 5-Phosphoribosylamine + Glycine <=> ADP + Orthophosphate + 5'-Phosphoribosylglycinamide (R04144, EC 6.3.4.13). Catalysed by phosphoribosylamine---glycine ligase: kam1_1755.
3. 5'-Phosphoribosylglycinamide <=> 5'-Phosphoribosyl-N-formylglycinamide. 10-Formyltetrahydrofolate + 5'-Phosphoribosylglycinamide <=> Tetrahydrofolate + 5'-Phosphoribosyl-N-formylglycinamide (R04325, EC 2.1.2.2). Catalysed by phosphoribosylglycinamide formyltransferase 1: kam1_863.
4. 5'-Phosphoribosyl-N-formylglycinamide <=> 2-(Formamido)-N1-(5'-phosphoribosyl)acetamidine. ATP + 5'-Phosphoribosyl-N-formylglycinamide + L-Glutamine + H2O <=> ADP + Orthophosphate + 2-(Formamido)-N1-(5'-phosphoribosyl)acetamidine + L-Glutamate (R04463, EC 6.3.5.3). Catalysed by phosphoribosylformylglycinamidine synthase subunit PurS: kam1_110; phosphoribosylformylglycinamidine synthase subunit PurQ / glutaminase: kam1_109; phosphoribosylformylglycinamidine synthase subunit PurL: kam1_1525.
5. 2-(Formamido)-N1-(5'-phosphoribosyl)acetamidine <=> Aminoimidazole ribotide. ATP + 2-(Formamido)-N1-(5'-phosphoribosyl)acetamidine <=> ADP + Orthophosphate + Aminoimidazole ribotide (R04208, EC 6.3.3.1). Catalysed by phosphoribosylformylglycinamidine cyclo-ligase: kam1_1210.
6. Aminoimidazole ribotide <=> 5-Carboxyamino-1-(5-phospho-D-ribosyl)imidazole. ATP + Aminoimidazole ribotide + HCO3- <=> ADP + Orthophosphate + 5-Carboxyamino-1-(5-phospho-D-ribosyl)imidazole (R07404, EC 6.3.4.18). Catalysed by 5-(carboxyamino)imidazole ribonucleotide synthase: kam1_298.
7. 5-Carboxyamino-1-(5-phospho-D-ribosyl)imidazole <=> 1-(5-Phospho-D-ribosyl)-5-amino-4-imidazolecarboxylate (R07405, EC 5.4.99.18). Catalysed by 5-(carboxyamino)imidazole ribonucleotide mutase: kam1_297.
8. 1-(5-Phospho-D-ribosyl)-5-amino-4-imidazolecarboxylate <=> 1-(5'-Phosphoribosyl)-5-amino-4-(N-succinocarboxamide)-imidazole. ATP + 1-(5-Phospho-D-ribosyl)-5-amino-4-imidazolecarboxylate + L-Aspartate <=> ADP + Orthophosphate + 1-(5'-Phosphoribosyl)-5-amino-4-(N-succinocarboxamide)-imidazole (R04591, EC 6.3.2.6). Catalysed by phosphoribosylaminoimidazole-succinocarboxamide synthase: kam1_1416.
9. 1-(5'-Phosphoribosyl)-5-amino-4-(N-succinocarboxamide)-imidazole <=> 1-(5'-Phosphoribosyl)-5-amino-4-imidazolecarboxamide. 1-(5'-Phosphoribosyl)-5-amino-4-(N-succinocarboxamide)-imidazole <=> Fumarate + 1-(5'-Phosphoribosyl)-5-amino-4-imidazolecarboxamide (R04559, EC 4.3.2.2). Catalysed by adenylosuccinate lyase: kam1_111.
10. 1-(5'-Phosphoribosyl)-5-amino-4-imidazolecarboxamide <=> 1-(5'-Phosphoribosyl)-5-formamido-4-imidazolecarboxamide. 10-Formyltetrahydrofolate + 1-(5'-Phosphoribosyl)-5-amino-4-imidazolecarboxamide <=> Tetrahydrofolate + 1-(5'-Phosphoribosyl)-5-formamido-4-imidazolecarboxamide (R04560, EC 2.1.2.3). Catalysed by phosphoribosylaminoimidazolecarboxamide formyltransferase / IMP cyclohydrolase: kam1_1129.
11. 1-(5'-Phosphoribosyl)-5-formamido-4-imidazolecarboxamide <=> IMP. IMP + H2O <=> 1-(5'-Phosphoribosyl)-5-formamido-4-imidazolecarboxamide (R01127, EC 3.5.4.10). Catalysed by phosphoribosylaminoimidazolecarboxamide formyltransferase / IMP cyclohydrolase: kam1_1129.

Reaction sequence 7:
1. alpha-D-Glucose <=> alpha-D-Glucose 6-phosphate. ATP + alpha-D-Glucose <=> ADP + alpha-D-Glucose 6-phosphate (R01786, EC 2.7.1.2). Catalysed by glucokinase: kam1_312. Alternatively: Polyphosphate + alpha-D-Glucose <=> Polyphosphate + alpha-D-Glucose 6-phosphate (R02189, EC 2.7.1.63). Catalysed by polyphosphate glucokinase: kam1_1074, kam1_1075.
2. alpha-D-Glucose 6-phosphate <=> D-Fructose 6-phosphate. Reaction R13199 (kam1_1033), as in step 9 of reaction sequence 3.
3. D-Fructose 6-phosphate <=> D-Fructose 1,6-bisphosphate. ATP + D-Fructose 6-phosphate <=> ADP + D-Fructose 1,6-bisphosphate (R00756, EC 2.7.1.11). Catalysed by ATP-dependent phosphofructokinase / diphosphate-dependent phosphofructokinase: kam1_204.
4. D-Fructose 1,6-bisphosphate <=> Glycerone phosphate + D-Glyceraldehyde 3-phosphate. Reaction R01068 (fbaA2, kam1_189), as in step 5 of reaction sequence 2.
5. Glycerone phosphate <=> D-Glyceraldehyde 3-phosphate. Reaction R01015 (kam1_1048), as in step 4 of reaction sequence 2.
6. D-Glyceraldehyde 3-phosphate <=> 3-Phospho-D-glyceroyl phosphate. Reaction R01061 (kam1_1050), as in step 3 of reaction sequence 2.
7. 3-Phospho-D-glyceroyl phosphate <=> 3-Phospho-D-glycerate. Reaction R01512 (kam1_1049), as in step 2 of reaction sequence 2.
8. 3-Phospho-D-glycerate <=> 2-Phospho-D-glycerate. 2-Phospho-D-glycerate <=> 3-Phospho-D-glycerate (R01518, EC 5.4.2.11). Catalysed by 2,3-bisphosphoglycerate-dependent phosphoglycerate mutase: kam1_667.
9. 2-Phospho-D-glycerate <=> Phosphoenolpyruvate. 2-Phospho-D-glycerate <=> Phosphoenolpyruvate + H2O (R00658, EC 4.2.1.11). Catalysed by enolase 1/2/3: kam1_1849.
10. Phosphoenolpyruvate <=> Pyruvate. ATP + Pyruvate <=> ADP + Phosphoenolpyruvate (R00200, EC 2.7.1.40). Catalysed by pyruvate kinase: kam1_2097, kam1_83.

Reaction sequence 8:
1. L-Aspartate <=> 4-Phospho-L-aspartate. ATP + L-Aspartate <=> ADP + 4-Phospho-L-aspartate (R00480, EC 2.7.2.4). Catalysed by aspartate kinase: kam1_226.
2. 4-Phospho-L-aspartate <=> L-Aspartate 4-semialdehyde. L-Aspartate 4-semialdehyde + Orthophosphate + NADP+ <=> 4-Phospho-L-aspartate + NADPH + H+ (R02291, EC 1.2.1.11). Catalysed by aspartate-semialdehyde dehydrogenase: kam1_1475.
3. L-Aspartate 4-semialdehyde <=> (2S,4S)-4-Hydroxy-2,3,4,5-tetrahydrodipicolinate. L-Aspartate 4-semialdehyde + Pyruvate <=> (2S,4S)-4-Hydroxy-2,3,4,5-tetrahydrodipicolinate + H2O (R10147, EC 4.3.3.7). Catalysed by 4-hydroxy-tetrahydrodipicolinate synthase: kam1_395.
4. (2S,4S)-4-Hydroxy-2,3,4,5-tetrahydrodipicolinate <=> 2,3,4,5-Tetrahydrodipicolinate. 2,3,4,5-Tetrahydrodipicolinate + NAD+ + H2O <=> (2S,4S)-4-Hydroxy-2,3,4,5-tetrahydrodipicolinate + NADH + H+ (R04198, EC 1.17.1.8). Catalysed by 4-hydroxy-tetrahydrodipicolinate reductase: kam1_396. Alternatively: 2,3,4,5-Tetrahydrodipicolinate + NADP+ + H2O <=> (2S,4S)-4-Hydroxy-2,3,4,5-tetrahydrodipicolinate + NADPH + H+ (R04199, EC 1.17.1.8). Catalysed by 4-hydroxy-tetrahydrodipicolinate reductase: kam1_396.
5. 2,3,4,5-Tetrahydrodipicolinate <=> LL-2,6-Diaminoheptanedioate. LL-2,6-Diaminoheptanedioate + 2-Oxoglutarate <=> 2,3,4,5-Tetrahydrodipicolinate + L-Glutamate + H2O (R07613, EC 2.6.1.83). Catalysed by LL-diaminopimelate aminotransferase: kam1_1877.
6. LL-2,6-Diaminoheptanedioate <=> meso-2,6-Diaminoheptanedioate (R02735, EC 5.1.1.7). Catalysed by diaminopimelate epimerase: kam1_394.
7. meso-2,6-Diaminoheptanedioate <=> L-Lysine. meso-2,6-Diaminoheptanedioate <=> L-Lysine + CO2 (R00451, EC 4.1.1.20). Catalysed by diaminopimelate decarboxylase: kam1_1085.

Reaction sequence 9 (genes listed for only part of it):
1. Oxaloacetate + Propanoyl-CoA <=> 2-Methylcitrate. 2-Methylcitrate + CoA <=> Propanoyl-CoA + Oxaloacetate + H2O (R00931, EC 2.3.3.5). Catalysed by 2-methylcitrate synthase: kam1_1841.
2. 2-Methylcitrate <=> 2-Methyl-trans-aconitate. Reaction R11263. No gene is listed for this step.
3. 2-Methyl-trans-aconitate <=> (Z)-But-2-ene-1,2,3-tricarboxylate. Reaction R11264. No gene is listed for this step.
Alternative to steps 2-3: 2-Methylcitrate <=> (Z)-But-2-ene-1,2,3-tricarboxylate. 2-Methylcitrate <=> (Z)-But-2-ene-1,2,3-tricarboxylate + H2O (R04424, EC 4.2.1.79). Catalysed by 2-methylcitrate dehydratase: kam1_674.
4. (Z)-But-2-ene-1,2,3-tricarboxylate <=> (2S,3R)-3-Hydroxybutane-1,2,3-tricarboxylate. (2S,3R)-3-Hydroxybutane-1,2,3-tricarboxylate <=> (Z)-But-2-ene-1,2,3-tricarboxylate + H2O (R04425, EC 4.2.1.99). Catalysed by aconitate hydratase A / 2-methylisocitrate dehydratase: kam1_1044.
5. (2S,3R)-3-Hydroxybutane-1,2,3-tricarboxylate <=> Succinate. (2S,3R)-3-Hydroxybutane-1,2,3-tricarboxylate <=> Pyruvate + Succinate (R00409, EC 4.1.3.30). Catalysed by isocitrate/methylisocitrate lyase: kam1_923.
6. Succinate <=> Fumarate. Reaction R02164 (kam1_1794, kam1_1793, kam1_1796), as in step 8 of reaction sequence 4.
7. Fumarate <=> (S)-Malate. Reaction R01082 (kam1_861), as in step 9 of reaction sequence 4.
8. (S)-Malate <=> Oxaloacetate. Reaction R00342 (kam1_1390), as in step 10 of reaction sequence 4.

Reaction sequence 10:
1. Chorismate <=> Anthranilate. Chorismate + Ammonia <=> Anthranilate + Pyruvate + H2O (R00985, EC 4.1.3.27). Catalysed by anthranilate synthase component I: kam1_555; anthranilate synthase component II: kam1_556. Alternatively: Chorismate + L-Glutamine <=> Anthranilate + Pyruvate + L-Glutamate (R00986, EC 4.1.3.27). Catalysed by anthranilate synthase component I: kam1_555; anthranilate synthase component II: kam1_556.
2. Anthranilate <=> N-(5-Phospho-D-ribosyl)anthranilate. N-(5-Phospho-D-ribosyl)anthranilate + Diphosphate <=> Anthranilate + 5-Phospho-alpha-D-ribose 1-diphosphate (R01073, EC 2.4.2.18). Catalysed by anthranilate phosphoribosyltransferase: kam1_1606.
3. N-(5-Phospho-D-ribosyl)anthranilate <=> 1-(2-Carboxyphenylamino)-1-deoxy-D-ribulose 5-phosphate (R03509, EC 5.3.1.24). Catalysed by phosphoribosylanthranilate isomerase: kam1_293.
4. 1-(2-Carboxyphenylamino)-1-deoxy-D-ribulose 5-phosphate <=> Indoleglycerol phosphate. 1-(2-Carboxyphenylamino)-1-deoxy-D-ribulose 5-phosphate <=> Indoleglycerol phosphate + CO2 + H2O (R03508, EC 4.1.1.48). Catalysed by indole-3-glycerol phosphate synthase: kam1_292.
5. Indoleglycerol phosphate <=> L-Tryptophan. L-Serine + Indoleglycerol phosphate <=> L-Tryptophan + D-Glyceraldehyde 3-phosphate + H2O (R02722, EC 4.2.1.20). Catalysed by tryptophan synthase alpha chain: kam1_2071; tryptophan synthase beta chain: kam1_294.

Reaction sequence 11:
1. Uracil <=> 5,6-Dihydrouracil. 5,6-Dihydrouracil + NAD+ <=> Uracil + NADH + H+ (R00977, EC 1.3.1.1). Catalysed by dihydropyrimidine dehydrogenase (NAD+) subunit PreT: kam1_1711; dihydropyrimidine dehydrogenase (NAD+) subunit PreA: kam1_1712.
2. 5,6-Dihydrouracil <=> 3-Ureidopropionate. 5,6-Dihydrouracil + H2O <=> 3-Ureidopropionate (R02269, EC 3.5.2.2). Catalysed by dihydropyrimidinase: kam1_1713.
3. 3-Ureidopropionate <=> beta-Alanine. 3-Ureidopropionate + H2O <=> beta-Alanine + CO2 + Ammonia (R00905, EC 3.5.1.6). Catalysed by beta-ureidopropionase / N-carbamoyl-L-amino-acid hydrolase: kam1_1714.
4. New starting compound: Thymine <=> (R)-5,6-Dihydrothymine. (R)-5,6-Dihydrothymine + NAD+ <=> Thymine + NADH + H+ (R11026, EC 1.3.1.1). Catalysed by dihydropyrimidine dehydrogenase (NAD+) subunit PreT: kam1_1711; dihydropyrimidine dehydrogenase (NAD+) subunit PreA: kam1_1712.
5. (R)-5,6-Dihydrothymine <=> (R)-3-Ureidoisobutyrate. (R)-5,6-Dihydrothymine + H2O <=> (R)-3-Ureidoisobutyrate (R03055, EC 3.5.2.2). Catalysed by dihydropyrimidinase: kam1_1713.
6. (R)-3-Ureidoisobutyrate <=> (R)-3-Amino-2-methylpropanoate. (R)-3-Ureidoisobutyrate + H2O <=> (R)-3-Amino-2-methylpropanoate + CO2 + Ammonia (R04666, EC 3.5.1.6). Catalysed by beta-ureidopropionase / N-carbamoyl-L-amino-acid hydrolase: kam1_1714.

Reaction sequence 12:
1. Acetyl-CoA + Oxaloacetate <=> Citrate. Reaction R00351 (kam1_1841), as in step 1 of reaction sequence 4.
2. Citrate <=> cis-Aconitate. Reaction R01325 (kam1_1044), as in step 2 of reaction sequence 4.
3. cis-Aconitate <=> Isocitrate. Reaction R01900 (kam1_1044), as in step 2 of reaction sequence 4.
4. Isocitrate <=> Glyoxylate. Isocitrate <=> Succinate + Glyoxylate (R00479, EC 4.1.3.1). Catalysed by isocitrate/methylisocitrate lyase: kam1_923.
5. Acetyl-CoA + Glyoxylate <=> (S)-Malate. (S)-Malate + CoA <=> Acetyl-CoA + H2O + Glyoxylate (R00472, EC 2.3.3.9). Catalysed by malate synthase: kam1_924.
6. (S)-Malate <=> Oxaloacetate. Reaction R00342 (kam1_1390), as in step 10 of reaction sequence 4.

Reaction sequence 13:
1. L-Aspartate <=> 4-Phospho-L-aspartate. Reaction R00480 (kam1_226), as in step 1 of reaction sequence 8.
2. 4-Phospho-L-aspartate <=> L-Aspartate 4-semialdehyde. Reaction R02291 (kam1_1475), as in step 2 of reaction sequence 8.
3. L-Aspartate 4-semialdehyde <=> L-Homoserine. L-Homoserine + NAD+ <=> L-Aspartate 4-semialdehyde + NADH + H+ (R01773, EC 1.1.1.3). Catalysed by homoserine dehydrogenase: kam1_1561. Alternatively: L-Homoserine + NADP+ <=> L-Aspartate 4-semialdehyde + NADPH + H+ (R01775, EC 1.1.1.3). Catalysed by homoserine dehydrogenase: kam1_1561.
4. L-Homoserine <=> O-Phospho-L-homoserine. ATP + L-Homoserine <=> ADP + O-Phospho-L-homoserine (R01771, EC 2.7.1.39). Catalysed by homoserine kinase: kam1_2112.
5. O-Phospho-L-homoserine <=> L-Threonine. O-Phospho-L-homoserine + H2O <=> L-Threonine + Orthophosphate (R01466, EC 4.2.3.1). Catalysed by threonine synthase: kam1_1240, kam1_1562.

Reaction sequence 14:
1. D-Glucose 1-phosphate <=> ADP-glucose. ATP + D-Glucose 1-phosphate <=> Diphosphate + ADP-glucose (R00948, EC 2.7.7.27). Catalysed by glucose-1-phosphate adenylyltransferase: glgC (kam1_1962).
2. ADP-glucose <=> Amylose. ADP-glucose + Amylose <=> ADP + Amylose (R02421, EC 2.4.1.21). Catalysed by starch synthase: kam1_129.
3. Amylose <=> Starch (R02110, EC 2.4.1.18). Catalysed by 1,4-alpha-glucan branching enzyme: kam1_1041; 1,4-alpha-glucan branching enzyme: kam1_1622.
4. Starch <=> Maltodextrin. Starch + n H2O <=> (n+1) Maltodextrin (R11261, EC 3.2.1.68). Catalysed by isoamylase: kam1_1349.

The pathway described above: Metabolic pathways - Methylacidiphilum kamchatkense
KEGG pathway mkc01100
Class: Pathway map
